One subsystem of RA7 (SystemsBioinformatics/pub-data), a genome-scale metabolic model of Pseudomonas putida KT2440: 4 reactions and 4 genes.

reaction | equation | compartment | EC | gene rule | PMID
pyridoxal kinase | ATP + pyridoxal → ADP + H+ + pyridoxal 5'-phosphate | system | 2.7.1.35 | PP_5357 | -
pyridoxine 5'-phosphate oxidase I;pyridoxine 5'-phosphate oxidase II;pyridoxine-5'-phosphate oxidase | oxygen + pyridoxine 5'-phosphate → hydrogen peroxide + pyridoxal 5'-phosphate | system | 1.4.3.5 | PP_1129 | -
HMP-P kinase;hydroxymethylpyrimidine phosphate (HMP-P) kinase;4-amino-2-methyl-5-hydroxymethylpyrimidine phosphate kinase;4-amino-2-methyl-5-phosphomethylpyrimidine kinase | 4-amino-2-methyl-5-(phosphooxymethyl)pyrimidine + ATP → ADP + 4-amino-2-methyl-5-(diphosphomethyl)pyrimidine | system | 2.7.4.7 | PP_4782 | -
phosphoribosylpyrophosphate amidotransferase;amidophosphoribosyltransferase | 5-phospho-beta-D-ribosylamine + L-glutamate + diphosphate ⇌ L-glutamine + 5-phospho-alpha-D-ribose 1-diphosphate + H2O | system | 2.4.2.14 | PP_2000 | -

Genes: PP_5357, PP_1129, PP_4782, PP_2000

Subsystem: 4-amino-2-methyl-5-diphosphomethylpyrimidine biosynthesis (yeast)